Organism: Vibrio cholerae
Category: Metabolite Pathway / Metabolic
Propagated by homology from SMP0001068

Summary:
Phospholipids are membrane components in E. coli. The major phospholipids of E. coli are phosphatidylethanolamine, phosphatidylglycerol, and cardiolipin. All phospholipids contain sn-glycerol-3-phosphate esterified with fatty acids at the sn-1 and sn-2 positions. The reaction starts from a glycerone phosphate (dihydroxyacetone phosphate) produced in glycolysis. The glycerone phosphate is transformed into an sn-glycerol 3-phosphate (glycerol 3 phosphate) by NADPH-driven glycerol-3-phosphate dehydrogenase. sn-Glycerol 3-phosphate is transformed to a 1-acyl-sn-glycerol 3-phosphate (lysophosphatidic acid). This can be achieved by an sn-glycerol-3-phosphate acyltransferase that interacts either with a long-chain acyl-CoA or with an acyl-[acp]. The 1-acyl-sn-glycerol 3-phosphate is transformed into a 1,2-diacyl-sn-glycerol 3-phosphate (phosphatidic acid) through a 1-acylglycerol-3-phosphate O-acyltransferase. This compound is then converted into a CPD-diacylglycerol through a CTP phosphatidate cytididyltransferase. CPD-diacylglycerol can be transformed either into an L-1-phosphatidylserine or an L-1-phosphatidylglycerol-phosphate through a phosphatidylserine synthase or a phosphatidylglycerophosphate synthase, respectively. The L-1-phosphatidylserine transforms into L-1-phosphatidylethanolamine through a phosphatidylserine decarboxylase. On the other hand, L-1-phosphatidylglycerol-phosphate gets transformed into an L-1-phosphatidyl-glycerol through a phosphatidylglycerophosphatase. These 2 products combine to produce a cardiolipin and an ethanolamine. The L-1 phosphatidyl-glycerol can also interact with cardiolipin synthase resulting in a glycerol and a cardiolipin.

Reactions among these elements:
1. acyl-[acp]  + Glycerol 3-phosphate => a holo-[acyl-carrier protein] + LysoPA(14:0/0:0); catalysed by glycerol-3-phosphate acyltransferase
2. Tetradecanoyl-CoA  + Glycerol 3-phosphate => Coenzyme A + LysoPA(14:0/0:0); catalysed by Glycerol-3-phosphate acyltransferase, glycerol-3-phosphate acyltransferase

Proteins:
Glycerol-3-phosphate dehydrogenase [NAD(P)+]; Glycerol-3-phosphate acyltransferase; 1-acyl-sn-glycerol-3-phosphate acyltransferase; Phosphatidate cytidylyltransferase; CDP-diacylglycerol--serine O-phosphatidyltransferase; Phosphatidylserine decarboxylase proenzyme; CDP-diacylglycerol--glycerol-3-phosphate 3-phosphatidyltransferase; Phosphatidylglycerophosphatase A; Cardiolipin synthase A; Pyruvate dehydrogenase

Genes in the diagram:
gpsA, plsB, F0H40_11970, FXE67_12295, pssA, psd, pgsA, FXE67_08510, pgpA, KIN13_23170, cls

Metabolites:
11,12-Methyleneoctadecanoyl-CoA; acyl-[acp] ; a holo-[acyl-carrier protein]; CDP-DG(14:0/19:0cycw7); CDP-DG(17:0cycw7/14:0); CL(14:0/19:0cycw7/17:0cycw7/14:0); Cytidine monophosphate; Cytidine triphosphate; Dihydroxyacetone phosphate; diphosphate; Ethanolamine; Glycerol; Glycerol 3-phosphate; L-Serine; LysoPA(14:0/0:0); NADP; NADPH; PA(14:0/19:0cycw7); PE(14:0/19:0cycw7); PG(14:0/19:0cycw7); PG(17:0cycw7/14:0); PGP(17:0cycw7/14:0); Protein; PS(14:0/19:0cycw7); Tetradecanoyl-CoA

Pathway: Phospholipid Biosynthesis CL(14:0/19:0cycw7/17:0cycw7/14:0) (SMP0627313)